Fatty acid synthesis in Escherichia coli P0305260 8
Subsystem of AGORA2 Escherichia coli P0305260 8, a genome-scale metabolic model of Escherichia coli P0305260 8, version 2.01. It holds 127 reactions and 10 genes.

1. 2-methylpropionyl-ACPmalonyl-[acyl-carrier-protein] C-acyltransferase (decarboxylating), EC 2.3.1.41
   2-methylpropionyl-ACP,isobutyryl-ACP + H+ + Malonyl-[acyl-carrier protein] -> 4-methyl-3-oxo-pentanoyl-ACP + acyl carrier protein + CO2  (cytosol)
   Genes: ECP03052608_RS15600 and ECP03052608_RS15620

2. 4-methyl-3-oxo-pentanoyl-ACPNADP+ oxidoreductase, EC 1.1.1.100
   4-methyl-3-oxo-pentanoyl-ACP + H+ + NADPH <-> 4-methyl-3-hydroxy-pentanoyl-ACP + NADP+  (cytosol)
   Genes: ECP03052608_RS00945 or ECP03052608_RS15610

3. 3-methylbutanoyl-ACPmalonyl-[acyl-carrier-protein] C-acyltransferase (decarboxylating), EC 2.3.1.41
   3-methylbutanoyl-ACP,isovaleryl-ACP + H+ + Malonyl-[acyl-carrier protein] -> 5-methyl-3-oxo-hexanoyl-ACP + acyl carrier protein + CO2  (cytosol)
   Genes: ECP03052608_RS15620 and ECP03052608_RS15600

4. 5-methyl-3-oxo-hexanoyl-ACPNADP+ oxidoreductase, EC 1.1.1.100
   5-methyl-3-oxo-hexanoyl-ACP + H+ + NADPH <-> 5-methyl-3-hydroxy-hexanoyl-ACP + NADP+  (cytosol)
   Genes: ECP03052608_RS15610 or ECP03052608_RS00945

5. 5-methyl-3-hydroxy-hexanoyl-ACP hydro-lyase, EC 4.2.1.59
   5-methyl-3-hydroxy-hexanoyl-ACP -> 5-methyl-trans-hex-2-enoyl-ACP + H2O  (cytosol)

6. 5-methyl-trans-hex-2-enoyl-ACPNAD+ oxidoreductase (A-specific), EC 1.3.1.9
   5-methyl-trans-hex-2-enoyl-ACP + H+ + NADH -> 5-methyl-hexanoyl-ACP + NAD+  (cytosol)
   Genes: ECP03052608_RS14750

7. 5-methyl-hexanoyl-ACPmalonyl-[acyl-carrier-protein] C-acyltransferase (decarboxylating), EC 2.3.1.41
   5-methyl-hexanoyl-ACP + H+ + Malonyl-[acyl-carrier protein] -> 7-methyl-3-oxo-octanoyl-ACP + acyl carrier protein + CO2  (cytosol)
   Genes: ECP03052608_RS15600 and ECP03052608_RS15620

8. 7-methyl-3-oxo-octanoyl-ACPNADP+ oxidoreductase, EC 1.1.1.100
   7-methyl-3-oxo-octanoyl-ACP + H+ + NADPH <-> 7-methyl-3-hydroxy-octanoyl-ACP + NADP+  (cytosol)
   Genes: ECP03052608_RS15610 or ECP03052608_RS00945

9. 7-methyl-3-hydroxy-octanoyl-ACP hydro-lyase, EC 4.2.1.59
   7-methyl-3-hydroxy-octanoyl-ACP -> 7-methyl-trans-oct-2-enoyl-ACP + H2O  (cytosol)

10. 7-methyl-trans-oct-2-enoyl-ACPNAD+ oxidoreductase (A-specific), EC 1.3.1.9
   7-methyl-trans-oct-2-enoyl-ACP + H+ + NADH -> 7-methyl-octanoyl-ACP + NAD+  (cytosol)
   Genes: ECP03052608_RS14750

11. 7-methyl-octanoyl-ACPmalonyl-[acyl-carrier-protein] C-acyltransferase (decarboxylating), EC 2.3.1.41
   7-methyl-octanoyl-ACP + H+ + Malonyl-[acyl-carrier protein] -> 9-methyl-3-oxo-decanoyl-ACP + acyl carrier protein + CO2  (cytosol)
   Genes: ECP03052608_RS15620 and ECP03052608_RS15600

12. 9-methyl-3-oxo-decanoyl-ACPNADP+ oxidoreductase, EC 1.1.1.100
   9-methyl-3-oxo-decanoyl-ACP + H+ + NADPH <-> 9-methyl-3-hydroxy-decanoyl-ACP + NADP+  (cytosol)
   Genes: ECP03052608_RS00945 or ECP03052608_RS15610

13. 9-methyl-3-hydroxy-decanoyl-ACP hydro-lyase, EC 4.2.1.59
   9-methyl-3-hydroxy-decanoyl-ACP -> 9-methyl-trans-dec-2-enoyl-ACP + H2O  (cytosol)

14. 9-methyl-trans-dec-2-enoyl-ACPNAD+ oxidoreductase (A-specific), EC 1.3.1.9
   9-methyl-trans-dec-2-enoyl-ACP + H+ + NADH -> 9-methyl-decanoyl-ACP + NAD+  (cytosol)
   Genes: ECP03052608_RS14750

15. 9-methyl-decanoyl-ACPmalonyl-[acyl-carrier-protein] C-acyltransferase (decarboxylating), EC 2.3.1.41
   9-methyl-decanoyl-ACP + H+ + Malonyl-[acyl-carrier protein] -> 11-methyl-3-oxo-dodecanoyl-ACP + acyl carrier protein + CO2  (cytosol)
   Genes: ECP03052608_RS15600 and ECP03052608_RS15620

16. 11-methyl-3-oxo-dodecanoyl-ACPNADP+ oxidoreductase, EC 1.1.1.100
   11-methyl-3-oxo-dodecanoyl-ACP + H+ + NADPH <-> 11-methyl-3-hydroxy-dodecanoyl-ACP + NADP+  (cytosol)
   Genes: ECP03052608_RS15610 or ECP03052608_RS00945

17. 11-methyl-3-hydroxy-dodecanoyl-ACP hydro-lyase, EC 4.2.1.59
   11-methyl-3-hydroxy-dodecanoyl-ACP -> 11-methyl-trans-dodec-2-enoyl-ACP + H2O  (cytosol)

18. 11-methyl-trans-dodec-2-enoyl-ACPNAD+ oxidoreductase (A-specific), EC 1.3.1.9
   11-methyl-trans-dodec-2-enoyl-ACP + H+ + NADH -> 11-methyl-dodecanoyl-ACP + NAD+  (cytosol)
   Genes: ECP03052608_RS14750

19. 11-methyl-dodecanoyl-ACPmalonyl-[acyl-carrier-protein] C-acyltransferase (decarboxylating), EC 2.3.1.41
   11-methyl-dodecanoyl-ACP + H+ + Malonyl-[acyl-carrier protein] -> 13-methyl-3-oxo-tetra-decanoyl-ACP + acyl carrier protein + CO2  (cytosol)
   Genes: ECP03052608_RS15600 and ECP03052608_RS15620

20. 13-methyl-3-oxo-tetra-decanoyl-ACPNADP+ oxidoreductase, EC 1.1.1.100
   13-methyl-3-oxo-tetra-decanoyl-ACP + H+ + NADPH <-> 13-methyl-3-hydroxy-tetra-decanoyl-ACP + NADP+  (cytosol)
   Genes: ECP03052608_RS00945 or ECP03052608_RS15610

21. 13-methyl-3-hydroxy-tetra-decanoyl-ACP hydro-lyase, EC 4.2.1.59
   13-methyl-3-hydroxy-tetra-decanoyl-ACP -> 13-methyl-trans-tetra-dec-2-enoyl-ACP + H2O  (cytosol)

22. 13-methyl-trans-tetra-dec-2-enoyl-ACPNAD+ oxidoreductase (A-specific), EC 1.3.1.9
   13-methyl-trans-tetra-dec-2-enoyl-ACP + H+ + NADH -> 13-methyl-tetra-decanoyl-ACP + NAD+  (cytosol)
   Genes: ECP03052608_RS14750

23. 13-methyl-tetra-decanoyl-ACPmalonyl-[acyl-carrier-protein] C-acyltransferase (decarboxylating), EC 2.3.1.41
   13-methyl-tetra-decanoyl-ACP + H+ + Malonyl-[acyl-carrier protein] -> 15-methyl-3-oxo-hexa-decanoyl-ACP + acyl carrier protein + CO2  (cytosol)
   Genes: ECP03052608_RS15600 and ECP03052608_RS15620

24. 15-methyl-3-oxo-hexa-decanoyl-ACPNADP+ oxidoreductase, EC 1.1.1.100
   15-methyl-3-oxo-hexa-decanoyl-ACP + H+ + NADPH <-> 15-methyl-3-hydroxy-hexa-decanoyl-ACP + NADP+  (cytosol)
   Genes: ECP03052608_RS00945 or ECP03052608_RS15610

25. 15-methyl-3-hydroxy-hexa-decanoyl-ACP hydro-lyase, EC 4.2.1.59
   15-methyl-3-hydroxy-hexa-decanoyl-ACP -> 15-methyl-trans-hexa-dec-2-enoyl-ACP + H2O  (cytosol)

26. 15-methyl-trans-hexa-dec-2-enoyl-ACPNAD+ oxidoreductase (A-specific), EC 1.3.1.9
   15-methyl-trans-hexa-dec-2-enoyl-ACP + H+ + NADH -> 15-methyl-hexa-decanoyl-ACP + NAD+  (cytosol)
   Genes: ECP03052608_RS14750

27. 4-methyl-3-oxo-hexanoyl-ACPmalonyl-[acyl-carrier-protein] C-acyltransferase (decarboxylating), EC 2.3.1.41
   2-methylbutanoyl-ACP,2-methylbutyryl-ACP + H+ + Malonyl-[acyl-carrier protein] -> 4-methyl-3-oxo-hexanoyl-ACP + acyl carrier protein + CO2  (cytosol)
   Genes: ECP03052608_RS15600 and ECP03052608_RS15620

28. 4-methyl-3-oxo-hexanoyl-ACPNADP+ oxidoreductase, EC 1.1.1.100
   4-methyl-3-oxo-hexanoyl-ACP + H+ + NADPH <-> 4-methyl-3-hydroxy-hexanoyl-ACP + NADP+  (cytosol)
   Genes: ECP03052608_RS15610 or ECP03052608_RS00945

29. 4-methyl-3-hydroxy-hexanoyl-ACP hydro-lyase, EC 4.2.1.59
   4-methyl-3-hydroxy-hexanoyl-ACP -> 4-methyl-trans-hex-2-enoyl-ACP + H2O  (cytosol)

30. 4-methyl-trans-hex-2-enoyl-ACPNAD+ oxidoreductase (A-specific), EC 1.3.1.9
   4-methyl-trans-hex-2-enoyl-ACP + H+ + NADH -> 4-methyl-hexanoyl-ACP + NAD+  (cytosol)
   Genes: ECP03052608_RS14750

31. 4-methyl-hexanoyl-ACPmalonyl-[acyl-carrier-protein] C-acyltransferase (decarboxylating), EC 2.3.1.41
   4-methyl-hexanoyl-ACP + H+ + Malonyl-[acyl-carrier protein] -> 6-methyl-3-oxo-octanoyl-ACP + acyl carrier protein + CO2  (cytosol)
   Genes: ECP03052608_RS15600 and ECP03052608_RS15620

32. 6-methyl-3-oxo-octanoyl-ACPNADP+ oxidoreductase, EC 1.1.1.100
   6-methyl-3-oxo-octanoyl-ACP + H+ + NADPH <-> 6-methyl-3-hydroxy-octanoyl-ACP + NADP+  (cytosol)
   Genes: ECP03052608_RS00945 or ECP03052608_RS15610

33. 6-methyl-3-hydroxy-octanoyl-ACP hydro-lyase, EC 4.2.1.59
   6-methyl-3-hydroxy-octanoyl-ACP -> 6-methyl-trans-oct-2-enoyl-ACP + H2O  (cytosol)

34. 6-methyl-trans-oct-2-enoyl-ACPNAD+ oxidoreductase (A-specific), EC 1.3.1.9
   6-methyl-trans-oct-2-enoyl-ACP + H+ + NADH -> 6-methyl-octanoyl-ACP + NAD+  (cytosol)
   Genes: ECP03052608_RS14750

35. 6-methyl-octanoyl-ACPmalonyl-[acyl-carrier-protein] C-acyltransferase (decarboxylating), EC 2.3.1.41
   6-methyl-octanoyl-ACP + H+ + Malonyl-[acyl-carrier protein] -> 8-methyl-3-oxo-decanoyl-ACP + acyl carrier protein + CO2  (cytosol)
   Genes: ECP03052608_RS15620 and ECP03052608_RS15600

36. 8-methyl-3-oxo-decanoyl-ACPNADP+ oxidoreductase, EC 1.1.1.100
   8-methyl-3-oxo-decanoyl-ACP + H+ + NADPH <-> 8-methyl-3-hydroxy-decanoyl-ACP + NADP+  (cytosol)
   Genes: ECP03052608_RS15610 or ECP03052608_RS00945

37. 8-methyl-3-hydroxy-decanoyl-ACP hydro-lyase, EC 4.2.1.59
   8-methyl-3-hydroxy-decanoyl-ACP -> 8-methyl-trans-dec-2-enoyl-ACP + H2O  (cytosol)

38. 8-methyl-trans-dec-2-enoyl-ACPNAD+ oxidoreductase (A-specific), EC 1.3.1.9
   8-methyl-trans-dec-2-enoyl-ACP + H+ + NADH -> 8-methyl-decanoyl-ACP + NAD+  (cytosol)
   Genes: ECP03052608_RS14750

39. 8-methyl-decanoyl-ACPmalonyl-[acyl-carrier-protein] C-acyltransferase (decarboxylating), EC 2.3.1.41
   8-methyl-decanoyl-ACP + H+ + Malonyl-[acyl-carrier protein] -> 10-methyl-3-oxo-dodecanoyl-ACP + acyl carrier protein + CO2  (cytosol)
   Genes: ECP03052608_RS15600 and ECP03052608_RS15620

40. 10-methyl-3-oxo-dodecanoyl-ACPNADP+ oxidoreductase, EC 1.1.1.100
   10-methyl-3-oxo-dodecanoyl-ACP + H+ + NADPH <-> 10-methyl-3-hydroxy-dodecanoyl-ACP + NADP+  (cytosol)
   Genes: ECP03052608_RS15610 or ECP03052608_RS00945

41. 10-methyl-3-hydroxy-dodecanoyl-ACP hydro-lyase, EC 4.2.1.59
   10-methyl-3-hydroxy-dodecanoyl-ACP -> 10-methyl-trans-dodec-2-enoyl-ACP + H2O  (cytosol)

42. 10-methyl-trans-dodec-2-enoyl-ACPNAD+ oxidoreductase (A-specific), EC 1.3.1.9
   10-methyl-trans-dodec-2-enoyl-ACP + H+ + NADH -> 10-methyl-dodecanoyl-ACP + NAD+  (cytosol)
   Genes: ECP03052608_RS14750

43. 10-methyl-dodecanoyl-ACPmalonyl-[acyl-carrier-protein] C-acyltransferase (decarboxylating), EC 2.3.1.41
   10-methyl-dodecanoyl-ACP + H+ + Malonyl-[acyl-carrier protein] -> 12-methyl-3-oxo-tetra-decanoyl-ACP + acyl carrier protein + CO2  (cytosol)
   Genes: ECP03052608_RS15620 and ECP03052608_RS15600

44. 12-methyl-3-oxo-tetra-decanoyl-ACPNADP+ oxidoreductase, EC 1.1.1.100
   12-methyl-3-oxo-tetra-decanoyl-ACP + H+ + NADPH <-> 12-methyl-3-hydroxy-tetra-decanoyl-ACP + NADP+  (cytosol)
   Genes: ECP03052608_RS15610 or ECP03052608_RS00945

45. 12-methyl-3-hydroxy-tetra-decanoyl-ACP hydro-lyase, EC 4.2.1.59
   12-methyl-3-hydroxy-tetra-decanoyl-ACP -> 12-methyl-trans-tetra-dec-2-enoyl-ACP + H2O  (cytosol)

46. 12-methyl-trans-tetra-dec-2-enoyl-ACPNAD+ oxidoreductase (A-specific), EC 1.3.1.9
   12-methyl-trans-tetra-dec-2-enoyl-ACP + H+ + NADH -> 12-methyl-tetra-decanoyl-ACP + NAD+  (cytosol)
   Genes: ECP03052608_RS14750

47. 12-methyl-tetra-decanoyl-ACPmalonyl-[acyl-carrier-protein] C-acyltransferase (decarboxylating), EC 2.3.1.41
   12-methyl-tetra-decanoyl-ACP + H+ + Malonyl-[acyl-carrier protein] -> 14-methyl-3-oxo-hexa-decanoyl-ACP + acyl carrier protein + CO2  (cytosol)
   Genes: ECP03052608_RS15600 and ECP03052608_RS15620

48. 14-methyl-3-oxo-hexa-decanoyl-ACPNADP+ oxidoreductase, EC 1.1.1.100
   14-methyl-3-oxo-hexa-decanoyl-ACP + H+ + NADPH <-> 14-methyl-3-hydroxy-hexa-decanoyl-ACP + NADP+  (cytosol)
   Genes: ECP03052608_RS00945 or ECP03052608_RS15610

49. 14-methyl-3-hydroxy-hexa-decanoyl-ACP hydro-lyase, EC 4.2.1.59
   14-methyl-3-hydroxy-hexa-decanoyl-ACP -> 14-methyl-trans-hexa-dec-2-enoyl-ACP + H2O  (cytosol)

50. 14-methyl-trans-hexa-dec-2-enoyl-ACPNAD+ oxidoreductase (A-specific), EC 1.3.1.9
   14-methyl-trans-hexa-dec-2-enoyl-ACP + H+ + NADH -> 14-methyl-hexa-decanoyl-ACP + NAD+  (cytosol)
   Genes: ECP03052608_RS14750

51. 10-methyl-trans-undec-2-enoyl-ACPNAD+ oxidoreductase (A-specific), EC 1.3.1.9
   10-methyl-trans-undec-2-enoyl-ACP + H+ + NADH -> 10-methyl-undecanoyl-ACP + NAD+  (cytosol)
   Genes: ECP03052608_RS14750

52. 10-methyl-undecanoyl-ACPmalonyl-[acyl-carrier-protein] C-acyltransferase (decarboxylating), EC 2.3.1.41
   10-methyl-undecanoyl-ACP + H+ + Malonyl-[acyl-carrier protein] -> 12-methyl-3-oxo-tridecanoyl-ACP + acyl carrier protein + CO2  (cytosol)
   Genes: ECP03052608_RS15620 and ECP03052608_RS15600

53. 12-methyl-3-oxo-tridecanoyl-ACPNADP+ oxidoreductase, EC 1.1.1.100
   12-methyl-3-oxo-tridecanoyl-ACP + H+ + NADPH <-> 12-methyl-3-hydroxy-tridecanoyl-ACP + NADP+  (cytosol)
   Genes: ECP03052608_RS00945 or ECP03052608_RS15610

54. 12-methyl-trans-tridec-2-enoyl-ACPNAD+ oxidoreductase (A-specific), EC 1.3.1.9
   12-methyl-trans-tridec-2-enoyl-ACP + H+ + NADH -> 12-methyl-tridecanoyl-ACP + NAD+  (cytosol)
   Genes: ECP03052608_RS14750

55. 12-methyl-tridecanoyl-ACPmalonyl-[acyl-carrier-protein] C-acyltransferase (decarboxylating), EC 2.3.1.41
   12-methyl-tridecanoyl-ACP + H+ + Malonyl-[acyl-carrier protein] -> 14-methyl-3-oxo-pentadecanoyl-ACP + acyl carrier protein + CO2  (cytosol)
   Genes: ECP03052608_RS15620 and ECP03052608_RS15600

56. 14-methyl-3-oxo-pentadecanoyl-ACPNADP+ oxidoreductase, EC 1.1.1.100
   14-methyl-3-oxo-pentadecanoyl-ACP + H+ + NADPH <-> 14-methyl-3-hydroxy-pentadecanoyl-ACP + NADP+  (cytosol)
   Genes: ECP03052608_RS15610 or ECP03052608_RS00945

57. 14-methyl-trans-pentadec-2-enoyl-ACPNAD+ oxidoreductase (A-specific), EC 1.3.1.9
   14-methyl-trans-pentadec-2-enoyl-ACP + H+ + NADH -> 14-methyl-pentadecanoyl-ACP + NAD+  (cytosol)
   Genes: ECP03052608_RS14750

58. 4-methyl-trans-pent-2-enoyl-ACPNAD+ oxidoreductase (A-specific), EC 1.3.1.9
   4-methyl-trans-pent-2-enoyl-ACP + H+ + NADH -> 4-methyl-pentanoyl-ACP + NAD+  (cytosol)
   Genes: ECP03052608_RS14750

59. 4-methyl-pentanoyl-ACPmalonyl-[acyl-carrier-protein] C-acyltransferase (decarboxylating), EC 2.3.1.41
   4-methyl-pentanoyl-ACP + H+ + Malonyl-[acyl-carrier protein] -> 6-methyl-3-oxo-heptanoyl-ACP + acyl carrier protein + CO2  (cytosol)
   Genes: ECP03052608_RS15620 and ECP03052608_RS15600

60. 6-methyl-3-oxo-heptanoyl-ACPNADP+ oxidoreductase, EC 1.1.1.100
   6-methyl-3-oxo-heptanoyl-ACP + H+ + NADPH <-> 6-methyl-3-hydroxy-heptanoyl-ACP + NADP+  (cytosol)
   Genes: ECP03052608_RS15610 or ECP03052608_RS00945

61. 6-methyl-trans-hept-2-enoyl-ACPNAD+ oxidoreductase (A-specific), EC 1.3.1.9
   6-methyl-trans-hept-2-enoyl-ACP + H+ + NADH -> 6-methyl-heptanoyl-ACP + NAD+  (cytosol)
   Genes: ECP03052608_RS14750

62. 6-methyl-heptanoyl-ACPmalonyl-[acyl-carrier-protein] C-acyltransferase (decarboxylating), EC 2.3.1.41
   6-methyl-heptanoyl-ACP + H+ + Malonyl-[acyl-carrier protein] -> 8-methyl-3-oxo-nonanoyl-ACP + acyl carrier protein + CO2  (cytosol)
   Genes: ECP03052608_RS15600 and ECP03052608_RS15620

63. 8-methyl-3-oxo-nonanoyl-ACPNADP+ oxidoreductase, EC 1.1.1.100
   8-methyl-3-oxo-nonanoyl-ACP + H+ + NADPH <-> 8-methyl-3-hydroxy-nonanoyl-ACP + NADP+  (cytosol)
   Genes: ECP03052608_RS00945 or ECP03052608_RS15610

64. 8-methyl-trans-non-2-enoyl-ACPNAD+ oxidoreductase (A-specific), EC 1.3.1.9
   8-methyl-trans-non-2-enoyl-ACP + H+ + NADH -> 8-methyl-nonanoyl-ACP + NAD+  (cytosol)
   Genes: ECP03052608_RS14750

65. 8-methyl-nonanoyl-ACPmalonyl-[acyl-carrier-protein] C-acyltransferase (decarboxylating), EC 2.3.1.41
   8-methyl-nonanoyl-ACP + H+ + Malonyl-[acyl-carrier protein] -> 10-methyl-3-oxo-undecanoyl-ACP + acyl carrier protein + CO2  (cytosol)
   Genes: ECP03052608_RS15620 and ECP03052608_RS15600

66. 10-methyl-3-oxo-undecanoyl-ACPNADP+ oxidoreductase, EC 1.1.1.100
   10-methyl-3-oxo-undecanoyl-ACP + H+ + NADPH <-> 10-methyl-3-hydroxy-undecanoyl-ACP + NADP+  (cytosol)
   Genes: ECP03052608_RS00945 or ECP03052608_RS15610

67. 3-hydroxyacyl-CoA dehydratase (3-hydroxyisobutyryl-CoA), EC 4.2.1.17
   2-Methylprop-2-enoyl-CoA + H2O -> (S)-3-Hydroxyisobutyryl-CoA  (cytosol)
   Genes: ECP03052608_RS02780 or ECP03052608_RS09995

68. 3-hydroxyacyl-CoA ((R)-3-hydroxybutanoyl-CoA), EC 4.2.1.55
   (R)-3-hydroxybutanoyl-CoA(4-) <-> crotonoyl-CoA(4-) + H2O  (cytosol)
   Genes: ECP03052608_RS00955

69. 3-hydroxyacyl-CoA dehydratase (3-hydroxybutanoyl-CoA), EC 4.2.1.17
   (S)-3-hydroxybutanoyl-CoA(4-) <-> crotonoyl-CoA(4-) + H2O  (cytosol)
   Genes: ECP03052608_RS09995 or ECP03052608_RS02780

70. 2-Methylprop-2-enoyl-CoA (2-Methylbut-2-enoyl-CoA), EC 4.2.1.17
   2-methylcrotonoyl-CoA(4-) + H2O <-> (2S,3S)-3-hydroxy-2-methylbutanoyl-CoA(4-)  (cytosol)
   Genes: ECP03052608_RS02780 or ECP03052608_RS09995

71. 3-hydroxyacyl-CoA dehydrogenase (2-Methylacetoacetyl-CoA), EC 1.1.1.35
   (2S,3S)-3-hydroxy-2-methylbutanoyl-CoA(4-) + NAD+ <-> 2-methylacetoacetyl-CoA(4-) + H+ + NADH  (cytosol)
   Genes: unknown gene and (ECP03052608_RS02780 or ECP03052608_RS09995)

72. Fatty-Acid- Coenzyme A Ligase (Tetradecanoate), EC 6.2.1.3
   ATP + CoA + tetradecanoate (n-C14:0) -> AMP + Diphosphate + Tetradecanoyl-CoA (n-C14:0CoA)  (cytosol)
   Genes: ECP03052608_RS12450

73. C160 Fatty Acid Activation, EC 6.2.1.3
   ATP + CoA + Hexadecanoate (n-C16:0) -> AMP + Palmitoyl-CoA (n-C16:0CoA) + Diphosphate  (cytosol)
   Genes: ECP03052608_RS12450

74. Fatty-Acid- Coenzyme A Ligase (Hexadecenoate)
   ATP + CoA + Hexadecenoate (n-C16:1) <-> AMP + Hexadecenoyl-CoA (n-C16:1CoA) + Diphosphate  (cytosol)
   Genes: ECP03052608_RS12450

75. C180 Fatty Acid Activation, EC 6.2.1.3
   ATP + CoA + octadecanoate (n-C18:0) -> AMP + Diphosphate + Stearoyl-CoA (n-C18:0CoA)  (cytosol)
   Genes: ECP03052608_RS12450

76. C181 Fatty Acid Activation, EC 6.2.1.3
   ATP + CoA + octadecenoate (n-C18:1) -> AMP + Octadecenoyl-CoA (n-C18:1CoA) + Diphosphate  (cytosol)
   Genes: ECP03052608_RS12450

77. fatty-acid--CoA ligase (ANTEISO15), EC 6.2.1.3
   ATP + CoA + Fatty acid (Anteiso-C15:0) <-> fa4coa,Anteiso-C15:0 CoA Anteisopentadecanoyl-CoA + AMP + Diphosphate  (cytosol)
   Genes: ECP03052608_RS12450

78. fatty-acid--CoA ligase (ANTEISO17), EC 6.2.1.3
   ATP + CoA + Fatty acid (Anteiso-C17:0) <-> fa12coa,Anteiso-C17:0 CoA Anteisoheptadecanoyl-CoA + AMP + Diphosphate  (cytosol)
   Genes: ECP03052608_RS12450

79. fatty-acid--CoA ligase (ISO14), EC 6.2.1.3
   ATP + CoA + Fatty acid (Iso-C14:0) <-> AMP + fa1coa,Iso-C14:0 CoA Isotetradecanoyl-CoA + Diphosphate  (cytosol)
   Genes: ECP03052608_RS12450

80. fatty-acid--CoA ligase (ISO15), EC 6.2.1.3
   ATP + CoA + Fatty acid (Iso-C15:0) <-> AMP + fa3coa,Iso-C15:0 CoA Isopentadecanoyl-CoA + Diphosphate  (cytosol)
   Genes: ECP03052608_RS12450

81. fatty-acid--CoA ligase (ISO16), EC 6.2.1.3
   ATP + CoA + Fatty acid (iso-C16:0) <-> AMP + fa6coa,Iso-C16:0 CoA Isohexadecanoyl-CoA + Diphosphate  (cytosol)
   Genes: ECP03052608_RS12450

82. fatty-acid--CoA ligase (ISO17), EC 6.2.1.3
   ATP + CoA + Fatty acid (Iso-C17:0) <-> AMP + fa11coa, Iso-C17:0 CoA Isoheptadecanoyl-CoA + Diphosphate  (cytosol)
   Genes: ECP03052608_RS12450

83. 3-hydroxyacyl-CoA dehydrogenase (acetoacetyl-CoA), EC 1.1.1.35
   Acetoacetyl-CoA + H+ + NADH <-> (S)-3-hydroxybutanoyl-CoA(4-) + NAD+  (cytosol)
   Genes: (ECP03052608_RS02780 or ECP03052608_RS09995) and unknown gene

84. 3-hydroxyacyl-CoA dehydrogenase (3-oxohexanoyl-CoA), EC 1.1.1.35
   3-Oxohexanoyl-CoA + H+ + NADH <-> (S)-3-Hydroxyhexanoyl-CoA + NAD+  (cytosol)
   Genes: (ECP03052608_RS09995 or ECP03052608_RS02780) and unknown gene

85. 3-hydroxyacyl-CoA dehydrogenase (3-oxooctanoyl-CoA), EC 1.1.1.35
   3-Oxooctanoyl-CoA + H+ + NADH <-> (S)-3-Hydroxyoctanoyl-CoA + NAD+  (cytosol)
   Genes: (ECP03052608_RS09995 or ECP03052608_RS02780) and unknown gene

86. 3-hydroxyacyl-CoA dehydratase (3-hydroxyoctanoyl-CoA), EC 4.2.1.17
   (S)-3-Hydroxyoctanoyl-CoA <-> H2O + trans-Oct-2-enoyl-CoA  (cytosol)
   Genes: ECP03052608_RS02780 or ECP03052608_RS09995

87. 3-hydroxyacyl-CoA dehydrogenase (3-oxodecanoyl-CoA), EC 1.1.1.35
   3-Oxodecanoyl-CoA + H+ + NADH <-> (S)-3-Hydroxydecanoyl-CoA + NAD+  (cytosol)
   Genes: unknown gene and (ECP03052608_RS09995 or ECP03052608_RS02780)

88. 3-hydroxyacyl-CoA dehydratase (3-hydroxydecanoyl-CoA), EC 4.2.1.17
   (S)-3-Hydroxydecanoyl-CoA <-> trans-Dec-2-enoyl-CoA + H2O  (cytosol)
   Genes: ECP03052608_RS02780 or ECP03052608_RS09995

89. 3-hydroxyacyl-CoA dehydrogenase (3-oxododecanoyl-CoA), EC 1.1.1.35
   3-Oxododecanoyl-CoA + H+ + NADH <-> (S)-3-Hydroxydodecanoyl-CoA + NAD+  (cytosol)
   Genes: unknown gene and (ECP03052608_RS09995 or ECP03052608_RS02780)

90. 3-hydroxyacyl-CoA dehydratase (3-hydroxydodecanoyl-CoA), EC 4.2.1.17
   (S)-3-Hydroxydodecanoyl-CoA <-> trans-Dodec-2-enoyl-CoA + H2O  (cytosol)
   Genes: ECP03052608_RS09995 or ECP03052608_RS02780

91. 3-hydroxyacyl-CoA dehydrogenase (3-oxotetradecanoyl-CoA), EC 1.1.1.35
   3-Oxotetradecanoyl-CoA + H+ + NADH <-> (S)-3-Hydroxytetradecanoyl-CoA + NAD+  (cytosol)
   Genes: (ECP03052608_RS09995 or ECP03052608_RS02780) and unknown gene

92. 3-hydroxyacyl-CoA dehydratase (3-hydroxytetradecanoyl-CoA), EC 4.2.1.17
   (S)-3-Hydroxytetradecanoyl-CoA <-> H2O + trans-Tetradec-2-enoyl-CoA  (cytosol)
   Genes: ECP03052608_RS02780 or ECP03052608_RS09995

93. 3-hydroxyacyl-CoA dehydrogenase (3-oxohexadecanoyl-CoA), EC 1.1.1.35
   3-oxopalmitoyl-CoA(4-) + H+ + NADH <-> (S)-3-Hydroxyhexadecanoyl-CoA + NAD+  (cytosol)
   Genes: unknown gene and (ECP03052608_RS09995 or ECP03052608_RS02780)

94. 3-hydroxyacyl-CoA dehydratase (3-hydroxyhexadecanoyl-CoA), EC 4.2.1.17
   (S)-3-Hydroxyhexadecanoyl-CoA <-> H2O + trans-Hexadec-2-enoyl-CoA  (cytosol)
   Genes: ECP03052608_RS02780 or ECP03052608_RS09995

95. 3-hydroxyadipyl-CoA dehydrogenase (NADH), EC 1.1.1.35
   (3S)-3-Hydroxyadipyl-CoA + NAD+ -> H+ + NADH + 3-Oxoadipyl-CoA  (cytosol)
   Genes: unknown gene and (ECP03052608_RS02780 or ECP03052608_RS09995)

96. beta-ketoacyl-ACP synthase, EC 2.3.1.41
   Acetyl-ACP + H+ + Malonyl-[acyl-carrier protein] -> acyl carrier protein + Acetoacetyl-ACP + CO2  (cytosol)
   Genes: (ECP03052608_RS15600 and ECP03052608_RS15620) or ECP03052608_RS10085

97. 3-oxoacyl-[acyl-carrier-protein] reductase (n-C4:0), EC 1.1.1.100
   Acetoacetyl-ACP + H+ + NADPH <-> (3R)-3-Hydroxyacyl-[acyl-carrier protein] + NADP+  (cytosol)
   Genes: ECP03052608_RS15610 or ECP03052608_RS00945

98. 3-hydroxyacyl-[acyl-carrier-protein] dehydratase (n-C4:0), EC 4.2.1.59
   (3R)-3-Hydroxyacyl-[acyl-carrier protein] -> But-2-enoyl-[acyl-carrier protein] + H2O  (cytosol)

99. enoyl-[acyl-carrier-protein] reductase (NADH) (n-C4:0), EC 1.3.1.9
   But-2-enoyl-[acyl-carrier protein] + H+ + NADH -> Butyryl-ACP (n-C4:0ACP) + NAD+  (cytosol)
   Genes: ECP03052608_RS14750

100. 3-oxoacyl-[acyl-carrier-protein] synthase (n-C6:0), EC 2.3.1.41
   Butyryl-ACP (n-C4:0ACP) + H+ + Malonyl-[acyl-carrier protein] -> 3-Oxohexanoyl-[acyl-carrier protein] + acyl carrier protein + CO2  (cytosol)
   Genes: (ECP03052608_RS15620 and ECP03052608_RS15600) or ECP03052608_RS10085

101. 3-oxoacyl-[acyl-carrier-protein] reductase (n-C6:0), EC 1.1.1.100
   3-Oxohexanoyl-[acyl-carrier protein] + H+ + NADPH <-> (R)-3-Hydroxyhexanoyl-[acyl-carrier protein] + NADP+  (cytosol)
   Genes: ECP03052608_RS15610 or ECP03052608_RS00945

102. 3-hydroxyacyl-[acyl-carrier-protein] dehydratase (n-C6:0), EC 4.2.1.59
   (R)-3-Hydroxyhexanoyl-[acyl-carrier protein] -> H2O + trans-Hex-2-enoyl-[acyl-carrier protein]  (cytosol)

103. enoyl-[acyl-carrier-protein] reductase (NADH) (n-C6:0), EC 1.3.1.9
   H+ + NADH + trans-Hex-2-enoyl-[acyl-carrier protein] -> Hexanoyl-ACP (n-C6:0ACP) + NAD+  (cytosol)
   Genes: ECP03052608_RS14750

104. 3-oxoacyl-[acyl-carrier-protein] synthase (n-C8:0), EC 2.3.1.41
   H+ + Hexanoyl-ACP (n-C6:0ACP) + Malonyl-[acyl-carrier protein] -> 3-Oxooctanoyl-[acyl-carrier protein] + acyl carrier protein + CO2  (cytosol)
   Genes: (ECP03052608_RS15620 and ECP03052608_RS15600) or ECP03052608_RS10085

105. 3-oxoacyl-[acyl-carrier-protein] reductase (n-C8:0), EC 1.1.1.100
   3-Oxooctanoyl-[acyl-carrier protein] + H+ + NADPH <-> (R)-3-Hydroxyoctanoyl-[acyl-carrier protein] + NADP+  (cytosol)
   Genes: ECP03052608_RS15610 or ECP03052608_RS00945

106. 3-hydroxyacyl-[acyl-carrier-protein] dehydratase (n-C8:0), EC 4.2.1.59
   (R)-3-Hydroxyoctanoyl-[acyl-carrier protein] -> H2O + trans-Oct-2-enoyl-[acyl-carrier protein]  (cytosol)

107. enoyl-[acyl-carrier-protein] reductase (NADH) (n-C8:0), EC 1.3.1.9
   H+ + NADH + trans-Oct-2-enoyl-[acyl-carrier protein] -> NAD+ + Octanoyl-ACP (n-C8:0ACP)  (cytosol)
   Genes: ECP03052608_RS14750

108. 3-oxoacyl-[acyl-carrier-protein] synthase (n-C10:0), EC 2.3.1.41
   H+ + Malonyl-[acyl-carrier protein] + Octanoyl-ACP (n-C8:0ACP) -> 3-Oxodecanoyl-[acyl-carrier protein] + acyl carrier protein + CO2  (cytosol)
   Genes: (ECP03052608_RS15620 and ECP03052608_RS15600) or ECP03052608_RS10085

109. 3-oxoacyl-[acyl-carrier-protein] reductase (n-C10:0), EC 1.1.1.100
   3-Oxodecanoyl-[acyl-carrier protein] + H+ + NADPH <-> (R)-3-Hydroxydecanoyl-[acyl-carrier protein] + NADP+  (cytosol)
   Genes: ECP03052608_RS00945 or ECP03052608_RS15610

110. 3-hydroxyacyl-[acyl-carrier-protein] dehydratase (n-C10:0), EC 4.2.1.59
   (R)-3-Hydroxydecanoyl-[acyl-carrier protein] -> H2O + trans-Dec-2-enoyl-[acyl-carrier protein]  (cytosol)

111. enoyl-[acyl-carrier-protein] reductase (NADH) (n-C10:0), EC 1.3.1.9
   H+ + NADH + trans-Dec-2-enoyl-[acyl-carrier protein] -> Decanoyl-ACP (n-C10:0ACP) + NAD+  (cytosol)
   Genes: ECP03052608_RS14750

112. 3-oxoacyl-[acyl-carrier-protein] synthase (n-C12:0), EC 2.3.1.41
   Decanoyl-ACP (n-C10:0ACP) + H+ + Malonyl-[acyl-carrier protein] -> 3-Oxododecanoyl-[acyl-carrier protein] + acyl carrier protein + CO2  (cytosol)
   Genes: (ECP03052608_RS15600 and ECP03052608_RS15620) or ECP03052608_RS10085

113. 3-oxoacyl-[acyl-carrier-protein] reductase (n-C12:0), EC 1.1.1.100
   3-Oxododecanoyl-[acyl-carrier protein] + H+ + NADPH <-> (R)-3-Hydroxydodecanoyl-[acyl-carrier protein] + NADP+  (cytosol)
   Genes: ECP03052608_RS15610 or ECP03052608_RS00945

114. 3-hydroxyacyl-[acyl-carrier-protein] dehydratase (n-C12:0), EC 4.2.1.59
   (R)-3-Hydroxydodecanoyl-[acyl-carrier protein] -> H2O + trans-Dodec-2-enoyl-[acyl-carrier protein]  (cytosol)

115. enoyl-[acyl-carrier-protein] reductase (NADH) (n-C12:0), EC 1.3.1.9
   H+ + NADH + trans-Dodec-2-enoyl-[acyl-carrier protein] -> Dodecanoyl-ACP (n-C12:0ACP) + NAD+  (cytosol)
   Genes: ECP03052608_RS14750

116. 3-oxoacyl-[acyl-carrier-protein] synthase (n-C14:0), EC 2.3.1.41
   Dodecanoyl-ACP (n-C12:0ACP) + H+ + Malonyl-[acyl-carrier protein] -> 3-Oxotetradecanoyl-[acyl-carrier protein] + acyl carrier protein + CO2  (cytosol)
   Genes: (ECP03052608_RS15600 and ECP03052608_RS15620) or ECP03052608_RS10085

117. 3-oxoacyl-[acyl-carrier-protein] reductase (n-C14:0), EC 1.1.1.100
   3-Oxotetradecanoyl-[acyl-carrier protein] + H+ + NADPH <-> (R)-3-Hydroxytetradecanoyl-[acyl-carrier protein] + NADP+  (cytosol)
   Genes: ECP03052608_RS00945 or ECP03052608_RS15610

118. 3-hydroxyacyl-[acyl-carrier-protein] dehydratase (n-C14:0), EC 4.2.1.59
   (R)-3-Hydroxytetradecanoyl-[acyl-carrier protein] -> H2O + trans-Tetradec-2-enoyl-[acyl-carrier protein]  (cytosol)

119. enoyl-[acyl-carrier-protein] reductase (NADH) (n-C14:0), EC 1.3.1.9
   H+ + NADH + trans-Tetradec-2-enoyl-[acyl-carrier protein] -> Myristoyl-ACP (n-C14:0ACP) + NAD+  (cytosol)
   Genes: ECP03052608_RS14750

120. 3-oxoacyl-[acyl-carrier-protein] synthase (n-C16:0), EC 2.3.1.41
   H+ + Malonyl-[acyl-carrier protein] + Myristoyl-ACP (n-C14:0ACP) -> 3-Oxohexadecanoyl-[acyl-carrier protein] + acyl carrier protein + CO2  (cytosol)
   Genes: (ECP03052608_RS15600 and ECP03052608_RS15620) or ECP03052608_RS10085

121. 3-oxoacyl-[acyl-carrier-protein] reductase (n-C16:0), EC 1.1.1.100
   3-Oxohexadecanoyl-[acyl-carrier protein] + H+ + NADPH <-> R-3-hydroxypalmitoyl-[acyl-carrier protein] + NADP+  (cytosol)
   Genes: ECP03052608_RS15610 or ECP03052608_RS00945

122. 3-hydroxyacyl-[acyl-carrier-protein] dehydratase (n-C16:0), EC 4.2.1.59
   R-3-hydroxypalmitoyl-[acyl-carrier protein] -> H2O + trans-Hexadec-2-enoyl-[acyl-carrier protein]  (cytosol)

123. enoyl-[acyl-carrier-protein] reductase (NADH) (n-C16:0), EC 1.3.1.9
   H+ + NADH + trans-Hexadec-2-enoyl-[acyl-carrier protein] -> NAD+ + Palmitoyl-ACP (n-C16:0ACP)  (cytosol)
   Genes: ECP03052608_RS14750

124. 3-oxoacyl-[acyl-carrier-protein] synthase (n-C18:0), EC 2.3.1.41
   H+ + Malonyl-[acyl-carrier protein] + Palmitoyl-ACP (n-C16:0ACP) -> 3-Oxooctadecanoyl-[acyl-carrier protein] + acyl carrier protein + CO2  (cytosol)
   Genes: ECP03052608_RS15600 and ECP03052608_RS15620

125. 3-oxoacyl-[acyl-carrier-protein] reductase (n-C18:0), EC 1.1.1.100
   3-Oxooctadecanoyl-[acyl-carrier protein] + H+ + NADPH <-> (R)-3-Hydroxyoctadecanoyl-[acyl-carrier protein] + NADP+  (cytosol)
   Genes: ECP03052608_RS15610 or ECP03052608_RS00945

126. 3-hydroxyacyl-[acyl-carrier-protein] dehydratase (n-C18:0), EC 4.2.1.59
   (R)-3-Hydroxyoctadecanoyl-[acyl-carrier protein] -> H2O + trans-octadec-2-enoyl-[acyl-carrier protein]  (cytosol)

127. enoyl-[acyl-carrier-protein] reductase (NADH) (n-C18:0), EC 1.3.1.9
   H+ + NADH + trans-octadec-2-enoyl-[acyl-carrier protein] -> NAD+ + Octadecanoyl-ACP (n-C18:0ACP)  (cytosol)
   Genes: ECP03052608_RS14750

Genes: ECP03052608_RS00945, ECP03052608_RS15610, ECP03052608_RS15620, ECP03052608_RS15600, ECP03052608_RS10085, ECP03052608_RS14750, ECP03052608_RS09995, ECP03052608_RS02780, ECP03052608_RS00955, ECP03052608_RS12450